Vitamin B6 metabolism in Homo sapiens
Subsystem of Generic genome-scale metabolic model of Homo sapiens (QuantitativeBiology/ai-hackathon-humangem), a genome-scale metabolic model of Homo sapiens. It holds 11 reactions and 7 genes.

- H2O + pyridoxal-phosphate => Pi + pyridoxal in the cytosol. pyridoxal-5'-phosphate phosphohydrolase (EC 3.1.3.74), encoded by SH3BP1 or PHOSPHO2 or KLHL23 or PDXP. PMID 1322411, 14522954. Rhea 20533; KEGG R00173; MetaNetX MNXR103368.
- ATP + pyridoxal => ADP + H+ + pyridoxal-phosphate in the cytosol. ATP:pyridoxal 5'-phosphotransferase (EC 2.7.1.35), encoded by PDXK. PMID 6088736. Rhea 10224; KEGG R00174; MetaNetX MNXR103361.
- H2O2 + pyridoxal <=> O2 + pyridoxine in the cytosol. pyridoxine:oxygen oxidoreductase (deaminating) (EC 1.1.3.12, 1.4.3.5), encoded by PNPO. PMID 6088736, 9601034. Rhea 15036, 15033; KEGG R01711; MetaNetX MNXR103363.
- ATP + pyridoxine => ADP + H+ + pyridoxine-phosphate in the cytosol. ATP:pyridoxine 5'-phosphotransferase (EC 2.7.1.35), encoded by PDXK. PMID 6088736. Rhea 25108; KEGG R01909; MetaNetX MNXR103362.
- O2 + pyridoxine-phosphate => H2O2 + pyridoxal-phosphate in the cytosol. pyridoxine 5'-phosphate:oxygen oxidoreductase (EC 1.4.3.5), encoded by PNPO. PMID 6088736, 9601034. Rhea 15149; KEGG R00278; MetaNetX MNXR102438.
- H2O + pyridoxine-phosphate => Pi + pyridoxine in the cytosol. pyridoxine-5'-phosphate phosphohydrolase (EC 3.1.3.74), encoded by PHOSPHO2 or PDXP. Rhea 25112; KEGG R01911; MetaNetX MNXR102440.
- H2O + O2 + pyridoxal => 4-pyridoxate + H2O2 in the cytosol. pyridoxal:oxygen 4-oxidoreductase (EC 1.2.3.1), encoded by AOX1. Rhea 23724; KEGG R01709; MetaNetX MNXR103360.
- ATP + pyridoxamine => ADP + H+ + pyridoxamine-phosphate in the cytosol. ATP:pyridoxal 5'-phosphotransferase (EC 2.7.1.35), encoded by PDXK. PMID 6088736. Rhea 25104; KEGG R02493; MetaNetX MNXR103357.
- H2O + O2 + pyridoxamine-phosphate => H+ + H2O2 + NH3 + pyridoxal-phosphate in the cytosol. pyridoxamine-5'-phosphate:oxygen oxidoreductase (deaminating) (EC 1.4.3.5), encoded by PNPO. PMID 6088736, 9601034. Rhea 15817; KEGG R00277; MetaNetX MNXR103355.
- H2O + pyridoxamine-phosphate => Pi + pyridoxamine in the cytosol. pyridoxamine-5'-phosphate phosphohydrolase (EC 3.1.3.74), encoded by PHOSPHO2 or PDXP. Rhea 25135; KEGG R02494; MetaNetX MNXR100763.
- H2O + O2 + pyridoxamine => H+ + H2O2 + NH3 + pyridoxal in the cytosol. pyridoxamine:oxygen oxidoreductase (deaminating) (EC 1.4.3.5), encoded by PNPO. PMID 6088736, 9601034. Rhea 30775; KEGG R01710; MetaNetX MNXR103367.

Genes: SH3BP1, PHOSPHO2, KLHL23, PDXP, PDXK, PNPO, AOX1